Membrane Lipid Metabolism in Escherichia coli (genome 562.58460)
Subsystem of BiGGr 562_58460, a genome-scale metabolic model of Escherichia coli (genome 562.58460). It holds 29 reactions and 10 genes.
The model file names no subsystems; reactions are grouped by the subsystem or pathway that their identifiers have in BiGG, VMH, KEGG or MetaCyc, so a group may be only a fragment of its pathway.

- oleoyl-CoA(4-) <-> trans-2-octadecenoyl-CoA(4-) in the cytosol. 3-cis-2-trans-enoyl-CoA isomerase (EC 5.3.3.8), encoded by OEPKEBMM_04315.
- (3S)-3-hydroxyoctadecanoyl-CoA(4-) <-> H2O + trans-2-octadecenoyl-CoA(4-) in the cytosol. 3-hydroxyacyl-CoA dehydratase (3-hydroxyoctadecanoyl-CoA) (EC 4.2.1.134, 4.2.1.17), encoded by OEPKEBMM_01324 or OEPKEBMM_04315.
- (9Z)-myristoleoyl-CoA(4-) <-> trans-tetradec-2-enoyl-CoA(4-) in the cytosol. 3-cis-2-trans-enoyl-CoA isomerase (EC 5.3.3.8), encoded by OEPKEBMM_04315.
- (S)-3-hydroxytetradecanoyl-CoA(4-) <-> H2O + trans-tetradec-2-enoyl-CoA(4-) in the cytosol. 3-hydroxyacyl-CoA dehydratase (3-hydroxytetradecanoyl-CoA) (EC 4.2.1.17, 4.2.1.74), encoded by OEPKEBMM_01324 or OEPKEBMM_04315.
- palmitoleoyl-CoA(4-) <-> (E)-hexadec-2-enoyl-CoA(4-) in the cytosol. 3-cis-2-trans-enoyl-CoA isomerase (EC 5.3.3.8), encoded by OEPKEBMM_04315.
- (S)-3-hydroxypalmitoyl-CoA(4-) <-> H2O + (E)-hexadec-2-enoyl-CoA(4-) in the cytosol. 3-hydroxyacyl-CoA dehydratase (3-hydroxyhexadecanoyl-CoA) (EC 4.2.1.17, 4.2.1.74), encoded by OEPKEBMM_01324 or OEPKEBMM_04315.
- (S)-3-hydroxydecanoyl-CoA(4-) <-> trans-dec-2-enoyl-CoA(4-) + H2O in the cytosol. 3-hydroxyacyl-CoA dehydratase (3-hydroxydecanoyl-CoA) (EC 4.2.1.17, 4.2.1.74), encoded by OEPKEBMM_01324 or OEPKEBMM_04315.
- acetyl-CoA(4-) + ATP(4-) + hydrogencarbonate -> ADP(3-) + hydron + malonyl-CoA(5-) + phosphate in the cytosol. acetyl-CoA carboxylase (EC 6.4.1.2), encoded by OEPKEBMM_01348 and OEPKEBMM_00492 and OEPKEBMM_00491 and OEPKEBMM_03583.
- 3-oxotetradecanoyl-CoA(4-) + hydron + NADH(2-) <-> (S)-3-hydroxytetradecanoyl-CoA(4-) + NAD(1-) in the cytosol. 3-hydroxyacyl-CoA dehydrogenase (3-oxotetradecanoyl-CoA) (EC 1.1.1.211, 1.1.1.35), encoded by OEPKEBMM_04315 or OEPKEBMM_01324.
- 3-oxodecanoyl-CoA(4-) + hydron + NADH(2-) <-> (S)-3-hydroxydecanoyl-CoA(4-) + NAD(1-) in the cytosol. 3-hydroxyacyl-CoA dehydrogenase (3-oxodecanoyl-CoA) (EC 1.1.1.211, 1.1.1.35), encoded by OEPKEBMM_04315 or OEPKEBMM_01324.
- 3-oxolauroyl-CoA(4-) + hydron + NADH(2-) <-> (S)-3-hydroxylauroyl-CoA(4-) + NAD(1-) in the cytosol. 3-hydroxyacyl-CoA dehydrogenase (3-oxododecanoyl-CoA) (EC 1.1.1.211, 1.1.1.35), encoded by OEPKEBMM_04315 or OEPKEBMM_01324.
- (S)-3-hydroxylauroyl-CoA(4-) <-> trans-dodec-2-enoyl-CoA(4-) + H2O in the cytosol. 3-hydroxyacyl-CoA dehydratase (3-hydroxydodecanoyl-CoA) (EC 4.2.1.17, 4.2.1.74), encoded by OEPKEBMM_01324 or OEPKEBMM_04315.
- 3-oxopalmitoyl-CoA(4-) + hydron + NADH(2-) <-> (S)-3-hydroxypalmitoyl-CoA(4-) + NAD(1-) in the cytosol. 3-hydroxyacyl-CoA dehydrogenase (3-oxohexadecanoyl-CoA) (EC 1.1.1.211, 1.1.1.35), encoded by OEPKEBMM_01324 or OEPKEBMM_04315.
- acetoacetyl-CoA(4-) + hydron + NADH(2-) <-> (S)-3-hydroxybutanoyl-CoA(4-) + NAD(1-) in the cytosol. 3-hydroxyacyl-CoA dehydrogenase (acetoacetyl-CoA) (EC 1.1.1.35), encoded by OEPKEBMM_04315 or OEPKEBMM_01324.
- (S)-3-hydroxybutanoyl-CoA(4-) <-> crotonoyl-CoA(4-) + H2O in the cytosol. 3-hydroxyacyl-CoA dehydratase (3-hydroxybutanoyl-CoA) (EC 4.2.1.150, 4.2.1.17, 4.2.1.55), encoded by OEPKEBMM_01324 or OEPKEBMM_04315.
- 3-oxohexanoyl-CoA(4-) + hydron + NADH(2-) <-> (S)-3-hydroxyhexanoyl-CoA(4-) + NAD(1-) in the cytosol. 3-hydroxyacyl-CoA dehydrogenase (3-oxohexanoyl-CoA) (EC 1.1.1.211, 1.1.1.35), encoded by OEPKEBMM_04315 or OEPKEBMM_01324.
- (S)-3-hydroxyhexanoyl-CoA(4-) <-> H2O + trans-hex-2-enoyl-CoA(4-) in the cytosol. 3-hydroxyacyl-CoA dehydratase (3-hydroxyhexanoyl-CoA) (EC 4.2.1.17, 4.2.1.74), encoded by OEPKEBMM_01324 or OEPKEBMM_04315.
- 3-oxooctanoyl-CoA(4-) + hydron + NADH(2-) <-> (S)-3-hydroxyoctanoyl-CoA(4-) + NAD(1-) in the cytosol. 3-hydroxyacyl-CoA dehydrogenase (3-oxooctanoyl-CoA) (EC 1.1.1.211, 1.1.1.35), encoded by OEPKEBMM_04315 or OEPKEBMM_01324.
- (S)-3-hydroxyoctanoyl-CoA(4-) <-> H2O + trans-oct-2-enoyl-CoA(4-) in the cytosol. 3-hydroxyacyl-CoA dehydratase (3-hydroxyoctanoyl-CoA) (EC 4.2.1.17, 4.2.1.74), encoded by OEPKEBMM_01324 or OEPKEBMM_04315.
- 3-oxooctadecanoyl-CoA(4-) + hydron + NADH(2-) <-> (3S)-3-hydroxyoctadecanoyl-CoA(4-) + NAD(1-) in the cytosol. 3-hydroxyacyl-CoA dehydrogenase (3-oxooctadecanoyl-CoA), peroxisomal (EC 1.1.1.35), encoded by OEPKEBMM_04315 or OEPKEBMM_01324.
- acetyl-CoA(4-) + myristoyl-CoA(4-) <-> 3-oxopalmitoyl-CoA(4-) + coenzyme A(4-) in the cytosol. acetyl-CoA C-acyltransferase (tetradecanoyl-CoA) (r), encoded by OEPKEBMM_01323 or OEPKEBMM_04316.
- acetyl-CoA(4-) + butyryl-CoA(4-) <-> 3-oxohexanoyl-CoA(4-) + coenzyme A(4-) in the cytosol. acetyl-CoA C-acyltransferase (butanoyl-CoA) (r) (EC 2.3.1.16, 2.3.1.9), encoded by OEPKEBMM_01323 or OEPKEBMM_04316.
- acetyl-CoA(4-) + hexanoyl-CoA(4-) <-> 3-oxooctanoyl-CoA(4-) + coenzyme A(4-) in the cytosol. acetyl-CoA C-acyltransferase (hexanoyl-CoA) (r) (EC 2.3.1.9), encoded by OEPKEBMM_01323 or OEPKEBMM_04316.
- acetyl-CoA(4-) + octanoyl-CoA(4-) <-> 3-oxodecanoyl-CoA(4-) + coenzyme A(4-) in the cytosol. acetyl-CoA C-acyltransferase (octanoyl-CoA) (r) (EC 2.3.1.16, 2.3.1.9), encoded by OEPKEBMM_01323 or OEPKEBMM_04316.
- acetyl-CoA(4-) + decanoyl-CoA(4-) <-> 3-oxolauroyl-CoA(4-) + coenzyme A(4-) in the cytosol. acetyl-CoA C-acyltransferase (decanoyl-CoA) (r) (EC 2.3.1.9), encoded by OEPKEBMM_04316 or OEPKEBMM_01323.
- acetyl-CoA(4-) + lauroyl-CoA(4-) <-> 3-oxotetradecanoyl-CoA(4-) + coenzyme A(4-) in the cytosol. acetyl-CoA C-acyltransferase (dodecanoyl-CoA) (r), encoded by OEPKEBMM_01323 or OEPKEBMM_04316.
- 2 acetyl-CoA(4-) <-> acetoacetyl-CoA(4-) + coenzyme A(4-) in the cytosol. acetyl-CoA C-acetyltransferase (EC 2.3.1.9), encoded by OEPKEBMM_01436 or OEPKEBMM_01323 or OEPKEBMM_04316.
- 3-oxooctadecanoyl-CoA(4-) + coenzyme A(4-) <-> acetyl-CoA(4-) + palmitoyl-CoA(4-) in the cytosol. acetyl-CoA acyltransferase (hexadecanoyl-CoA), (r), encoded by OEPKEBMM_01323 or OEPKEBMM_04316.
- acetyl-CoA(4-) + oxalate(2-) <-> acetate + oxalyl-CoA(5-) in the cytosol. acetyl-CoA:oxalate CoA-transferase, encoded by OEPKEBMM_01299.

Genes: OEPKEBMM_01324, OEPKEBMM_04315, OEPKEBMM_01348, OEPKEBMM_00492, OEPKEBMM_00491, OEPKEBMM_03583, OEPKEBMM_01323, OEPKEBMM_04316, OEPKEBMM_01436, OEPKEBMM_01299